Lactobacillus spicheri DSM 15429 (Tjmoutinho/Lactobacillus): Arginine and proline metabolism
Organism: Levilactobacillus spicheri DSM 15429
10 reactions and 8 genes.
The model file names no subsystems; reactions are grouped by the subsystem or pathway that their identifiers have in BiGG, VMH, KEGG or MetaCyc, so a group may be only a fragment of its pathway.

reaction | equation | compartment | EC | gene rule | PMID
L-glutamate 5-semialdehyde dehydratase (spontaneous) | L-Glutamate5-semialdehyde -> H2O + H+ + 1-Pyrroline-5-carboxylate | cytosol | - | - | -
L-Proline:NADP+ 5-oxidoreductase | NADP + L-Proline <-> NADPH + 2 H+ + 1-Pyrroline-5-carboxylate | cytosol | 1.5.1.2 | 1423805_._4_._peg_._6 | -
L-Proline:NAD+ 5-oxidoreductase | NAD + L-Proline <-> NADH + 2 H+ + 1-Pyrroline-5-carboxylate | cytosol | 1.5.1.2 | 1423805_._4_._peg_._6 | -
L-Arginine iminohydrolase | H2O + L-Arginine -> NH3 + Citrulline | cytosol | 3.5.3.6 | 1423805_._4_._peg_._1285 or 1423805_._4_._peg_._1285 | -
carbamoyl-phosphate:N2-acetyl-L-ornithine carbamoyltransferase | Carbamoylphosphate + N-Acetylornithine -> Phosphate + H+ + N-Acetyl-L-citrulline | cytosol | 2.1.3.9 | 1423805_._4_._peg_._2031 | -
N2-succinyl-L-arginine iminohydrolase (decarboxylating) | 2 H2O + 2 H+ + N2-Succinyl-L-arginine -> CO2 + 2 NH3 + N2-Succinyl-L-ornithine | cytosol | 2.6.1.69, 3.5.3.23 | 1423805_._4_._peg_._1285 | -
Agmatine iminohydrolase | H2O + Agmatine -> NH3 + N-Carbamoylputrescine | cytosol | 3.5.3.12 | 1423805_._4_._peg_._1742 | -
4-Guanidinobutanoate amidinohydrolase | H2O + 4-Guanidinobutanoate <-> Urea + GABA | cytosol | 3.5.3.7 | 1423805_._4_._peg_._419 | -
L-Arginine:4-aminobutanoate amidinotransferase | L-Arginine + GABA <-> Ornithine + 4-Guanidinobutanoate | cytosol | 2.1.4.1 | 1423805_._4_._peg_._2301 | -
Carbamoyl-phosphate:L-ornithine carbamoyltransferase | Ornithine + Carbamoylphosphate -> Phosphate + H+ + Citrulline | cytosol | 2.1.3.3 | 1423805_._4_._peg_._1286 or 1423805_._4_._peg_._1292 | -

Genes: 1423805_._4_._peg_._1285, 1423805_._4_._peg_._419, 1423805_._4_._peg_._6, 1423805_._4_._peg_._2031, 1423805_._4_._peg_._2301, 1423805_._4_._peg_._1742, 1423805_._4_._peg_._1286, 1423805_._4_._peg_._1292